Squalene and cholesterol synthesis in Streptococcus lutetiensis 033
Subsystem of AGORA 1.03 Streptococcus lutetiensis 033, a genome-scale metabolic model of Streptococcus lutetiensis 033. It holds 6 reactions and 7 genes.

1. Hydroxymethylglutaryl CoA reductase (ir)
   2 H+ + Hydroxymethylglutaryl-CoA + 2 NADH → CoA + (R)-mevalonate + 2 NAD+  (cytosol)
   Genes: g.206799.CDS.1336

2. Mevalonate Kinase (ATP) Cytosol
   ATP + (R)-mevalonate → (R)-5-phosphonatomevalonate(3-) + ADP + H+  (cytosol)
   Genes: g.206799.CDS.1695 or g.206799.CDS.1623

3. Phosphomevalonate Kinase, Cytosol
   (R)-5-phosphonatomevalonate(3-) + ATP → (R)-5-Diphosphomevalonate + ADP  (cytosol)
   Genes: g.206799.CDS.1403

4. Diphosphomevalonate Decarboxylase, Cytosol
   (R)-5-Diphosphomevalonate + ATP → ADP + CO2 + Isopentenyl diphosphate + phosphate  (cytosol)
   Genes: g.206799.CDS.1534

5. Isopentenyl-Diphosphate D-Isomerase, EC 5.3.3.2
   Isopentenyl diphosphate ⇌ Dimethylallyl diphosphate  (cytosol)
   Genes: g.206799.CDS.1842

6. Hydroxymethylglutaryl CoA synthase, EC 2.3.3.10
   CoA + H+ + Hydroxymethylglutaryl-CoA ⇌ Acetoacetyl-CoA + Acetyl-CoA + H2O  (cytosol)
   Genes: g.206799.CDS.1188

Genes: g.206799.CDS.1534, g.206799.CDS.1336, g.206799.CDS.1188, g.206799.CDS.1842, g.206799.CDS.1695, g.206799.CDS.1623, g.206799.CDS.1403